# Pentose phosphate pathway - Faecalibacterium prausnitzii L2-6
KEGG pathway fpr00030
Organism: Faecalibacterium prausnitzii L2-6 (Prokaryotes > Bacteria > Clostridia > Faecalibacterium)
Projected from a reference pathway through KEGG orthologs, so not all of it need apply to this organism.
Class: Metabolism > Carbohydrate metabolism

Pentose phosphate pathway (Pentose phosphate cycle) (module M00004, partly present)
1) beta-D-Glucose 6-phosphate => D-Glucono-1,5-lactone 6-phosphate. Reaction R02736 or R10907. No gene is listed for this step.
2) D-Glucono-1,5-lactone 6-phosphate => 6-Phospho-D-gluconate. Reaction R02035. No gene is listed for this step.
3) 6-Phospho-D-gluconate => D-Ribulose 5-phosphate. Reaction R01528 or R10221. No gene is listed for this step.
4) D-Ribulose 5-phosphate <=> D-Xylulose 5-phosphate (R01529, EC 5.1.3.1). Catalysed by ribulose-phosphate 3-epimerase: FP2_12530.
5) From the product of step 3: D-Ribulose 5-phosphate <=> D-Ribose 5-phosphate. D-Ribose 5-phosphate <=> D-Ribulose 5-phosphate (R01056, EC 5.3.1.6). Catalysed by ribose 5-phosphate isomerase B: FP2_25820.
6) D-Ribose 5-phosphate + D-Xylulose 5-phosphate <=> Sedoheptulose 7-phosphate + D-Glyceraldehyde 3-phosphate. Sedoheptulose 7-phosphate + D-Glyceraldehyde 3-phosphate <=> D-Ribose 5-phosphate + D-Xylulose 5-phosphate (R01641, EC 2.2.1.1). Catalysed by transketolase: FP2_32120, FP2_32130.
7) Sedoheptulose 7-phosphate + D-Glyceraldehyde 3-phosphate <=> D-Erythrose 4-phosphate + D-Fructose 6-phosphate. Reaction R08575. No gene is listed for this step.
8) D-Erythrose 4-phosphate + D-Xylulose 5-phosphate <=> D-Fructose 6-phosphate + D-Glyceraldehyde 3-phosphate. D-Fructose 6-phosphate + D-Glyceraldehyde 3-phosphate <=> D-Erythrose 4-phosphate + D-Xylulose 5-phosphate (R01067, EC 2.2.1.1). Catalysed by transketolase: FP2_32120, FP2_32130.
9) D-Fructose 6-phosphate <=> alpha-D-Glucose 6-phosphate. alpha-D-Glucose 6-phosphate <=> D-Fructose 6-phosphate (R13199, EC 5.3.1.9). Catalysed by glucose-6-phosphate isomerase: FP2_02620.
10) alpha-D-Glucose 6-phosphate <=> beta-D-Glucose 6-phosphate (R02739, EC 5.3.1.9). Catalysed by glucose-6-phosphate isomerase: FP2_02620.

Formaldehyde assimilation, ribulose monophosphate pathway (module M00345, partly present)
1) D-Ribulose 5-phosphate + Formaldehyde <=> D-arabino-Hex-3-ulose 6-phosphate. Reaction R05338. No gene is listed for this step.
2) D-arabino-Hex-3-ulose 6-phosphate <=> D-Fructose 6-phosphate. Reaction R05339. No gene is listed for this step.
3) D-Fructose 6-phosphate => D-Fructose 1,6-bisphosphate. ATP + D-Fructose 6-phosphate <=> ADP + D-Fructose 1,6-bisphosphate (R00756, EC 2.7.1.11). Catalysed by 6-phosphofructokinase 1: FP2_07600; ATP-dependent phosphofructokinase / diphosphate-dependent phosphofructokinase: FP2_05410, FP2_05420, FP2_26310.
4) D-Fructose 1,6-bisphosphate <=> D-Glyceraldehyde 3-phosphate. D-Fructose 1,6-bisphosphate <=> Glycerone phosphate + D-Glyceraldehyde 3-phosphate (R01068, EC 4.1.2.13). Catalysed by fructose-bisphosphate aldolase, class II: FP2_25510.

Further reactions
- 2-Dehydro-3-deoxy-6-phospho-D-gluconate <=> D-Glyceraldehyde 3-phosphate + Pyruvate (R05605, EC 4.1.2.14). Catalysed by 2-dehydro-3-deoxyphosphogluconate aldolase / (4S)-4-hydroxy-2-oxoglutarate aldolase: FP2_23290.
- D-Ribose 5-phosphate <=> 5-Phospho-alpha-D-ribose 1-diphosphate. ATP + D-Ribose 5-phosphate <=> AMP + 5-Phospho-alpha-D-ribose 1-diphosphate (R01049, EC 2.7.6.1). Catalysed by ribose-phosphate pyrophosphokinase: FP2_30650.
- D-Glyceraldehyde => D-Glycerate. D-Glyceraldehyde + H2O + Oxidized ferredoxin <=> D-Glycerate + H+ + Reduced ferredoxin (R08571, EC 1.2.7.5). Catalysed by aldehyde:ferredoxin oxidoreductase: FP2_26020.
- 2-Dehydro-3-deoxy-D-gluconate => 2-Dehydro-3-deoxy-6-phospho-D-gluconate. ATP + 2-Dehydro-3-deoxy-D-gluconate <=> ADP + 2-Dehydro-3-deoxy-6-phospho-D-gluconate (R01541, EC 2.7.1.45). Catalysed by 2-dehydro-3-deoxygluconokinase: FP2_18120, FP2_23280.
- D-Fructose 6-phosphate <=> D-Fructose 1,6-bisphosphate. Diphosphate + D-Fructose 6-phosphate <=> Orthophosphate + D-Fructose 1,6-bisphosphate (R00764, EC 2.7.1.90). Catalysed by ATP-dependent phosphofructokinase / diphosphate-dependent phosphofructokinase: FP2_05410, FP2_05420, FP2_26310.
- D-Fructose 1,6-bisphosphate => D-Fructose 6-phosphate. D-Fructose 1,6-bisphosphate + H2O <=> D-Fructose 6-phosphate + Orthophosphate (R00762, EC 3.1.3.11). Catalysed by fructose-1,6-bisphosphatase III: FP2_18140.
- alpha-D-Glucose 6-phosphate <=> beta-D-Fructose 6-phosphate (R02740, EC 5.3.1.9). Catalysed by glucose-6-phosphate isomerase: FP2_02620.
- D-Glycerate => 2-Phospho-D-glycerate. D-Glycerate + ATP <=> 2-Phospho-D-glycerate + ADP (R08572, EC 2.7.1.165). Catalysed by glycerate 2-kinase: FP2_29060.
- alpha-D-Ribose 1-phosphate <=> D-Ribose 5-phosphate (R01057, EC 5.4.2.2, 5.4.2.7). Catalysed by phosphoglucomutase: FP2_09940; phosphopentomutase: FP2_09770.
- 2-Deoxy-D-ribose 1-phosphate <=> 2-Deoxy-D-ribose 5-phosphate (R02749, EC 5.4.2.7). Catalysed by phosphopentomutase: FP2_09770.
- 2-Deoxy-D-ribose 5-phosphate <=> D-Glyceraldehyde 3-phosphate. 2-Deoxy-D-ribose 5-phosphate <=> D-Glyceraldehyde 3-phosphate + Acetaldehyde (R01066, EC 4.1.2.4). Catalysed by deoxyribose-phosphate aldolase: FP2_30630.

Modules complete in this genome
- Glucuronate degradation, glucuronate => pyruvate + glyceraldehyde-3P (M00061)
- PRPP biosynthesis, ribose-5P => PRPP (M00005)
- Galacturonate degradation, bacteria, galacturonate => pyruvate + glyceraldehyde-3P (M00631)
